Terpenoid backbone biosynthesis in Neisseria meningitidis serogroup A / serotype 4A (strain Z2491)
Subsystem of Path2Models BMID000000141916, a genome-scale metabolic model of Neisseria meningitidis serogroup A / serotype 4A (strain Z2491). It holds 15 reactions and 20 genes.
The model assigns no subsystems; reactions are grouped by the KEGG pathway of their KEGG reaction, so a group may be only a fragment of its pathway. Arrows are two-way because the pipeline did not curate directions.

- H(+) + pyruvate + D-glyceraldehyde 3-phosphate <=> CO(2) + 1-deoxy-D-xylulose 5-phosphate(2-) in the intracellular. 1-Deoxy-D-xylulose-5-phosphate pyruvate-lyase (carboxylating) (EC 2.2.1.7), encoded by NMA0589 or MetaCyc_GI3Q_555_MONOMER.
- H(+) + NADPH + 1-deoxy-D-xylulose 5-phosphate(2-) <=> 2-C-methyl-D-erythritol 4-phosphate(2-) + NADP(+) in the intracellular. 1-Deoxy-D-xylulose-5-phosphate isomeroreductase (EC 1.1.1.267), encoded by NMA0083 or MetaCyc_GI3Q_78_MONOMER.
- H(+) + diphosphate(3-) + 4-CDP-2-C-methyl-D-erythritol(2-) <=> H(+) + 2-C-methyl-D-erythritol 4-phosphate(2-) + CTP(3-) in the intracellular. CTP: 2-C-Methyl-D-erythritol 4-phosphate cytidylyltransferase (EC 2.7.7.60), encoded by NMA1713 or MetaCyc_GI3Q_1558_MONOMER.
- Dimethylallyl diphosphate + H2O + NADP(+) <=> H(+) + NADPH + 1-hydroxy-2-methyl-2-(E)-butenyl 4-diphosphate in the intracellular. dimethyallyl diphosphate:NADP+ oxidoreductase (EC 1.17.1.2), encoded by NMA0624 or MetaCyc_GI3Q_587_MONOMER.
- H(+) + 2-C-methyl-D-erythritol 2,4-cyclic diphosphate(2-) + 2 reduced ferredoxin <=> 2 oxidized ferredoxin + H2O + 1-hydroxy-2-methyl-2-(E)-butenyl 4-diphosphate in the intracellular. (E)-4-hydroxy-3-methylbut-2-en-1-yl-diphosphate:oxidized ferredoxin oxidoreductase (hydrating) (EC 1.17.7.1), encoded by NMA1524 or MetaCyc_GI3Q_1385_MONOMER.
- Dimethylallyl diphosphate + H2O + NAD(+) <=> H(+) + NADH(2-) + 1-hydroxy-2-methyl-2-(E)-butenyl 4-diphosphate in the intracellular. R08210 (EC 1.17.1.2), encoded by NMA0624.
- H2O + NADP(+) + Isopentenyl diphosphate <=> H(+) + NADPH + 1-hydroxy-2-methyl-2-(E)-butenyl 4-diphosphate in the intracellular. isopentenyl-diphosphate:NAD(P)+ oxidoreductase (EC 1.17.1.2), encoded by NMA0624 or MetaCyc_GI3Q_587_MONOMER.
- H2O + NAD(+) + Isopentenyl diphosphate <=> H(+) + NADH(2-) + 1-hydroxy-2-methyl-2-(E)-butenyl 4-diphosphate in the intracellular. isopentenyl-diphosphate:NAD+ oxidoreductase (EC 1.17.1.2), encoded by NMA0624.
- H(+) + 4-CDP-2-C-methyl-D-erythritol 2-phosphate + ADP <=> 4-CDP-2-C-methyl-D-erythritol(2-) + ATP in the intracellular. ATP:4-(Cytidine 5'-diphospho)-2-C-methyl-D-erythritol 2-phosphotransferase (EC 2.7.1.148), encoded by NMA1092 or MetaCyc_GI3Q_1007_MONOMER.
- 4-CDP-2-C-methyl-D-erythritol 2-phosphate <=> 2-C-methyl-D-erythritol 2,4-cyclic diphosphate(2-) + CMP in the intracellular. 2-Phospho-4-(cytidine 5'-diphospho)-2-C-methyl-D-erythritol CMP-lyase (cyclizing) (EC 4.6.1.12), encoded by NMA1712 or MetaCyc_GI3Q_1557_MONOMER.
- Dimethylallyl diphosphate <=> Isopentenyl diphosphate in the intracellular. Isopentenyl-diphosphate delta3-delta2-isomerase (EC 5.3.3.2), no gene assigned.
- Dimethylallyl diphosphate + Isopentenyl diphosphate <=> Geranyl diphosphate + diphosphate(3-) in the intracellular. GPPSYN-RXN (EC 2.5.1.1, 2.5.1.10, 2.5.1.29), encoded by NMA2226.
- Geranyl diphosphate + Isopentenyl diphosphate <=> diphosphate(3-) + Farnesyl diphosphate in the intracellular. Geranyl-diphosphate:isopentenyl-diphosphate geranyltrans-transferase (EC 2.5.1.1, 2.5.1.10, 2.5.1.29), encoded by NMA2226 or MetaCyc_GI3Q_2061_MONOMER.
- Farnesyl diphosphate + 8 Isopentenyl diphosphate <=> 8 diphosphate(3-) + Undecaprenyl diphosphate in the intracellular. (2E,6E)-farnesyl-diphosphate:isopentenyl-diphosphate cistransferase (adding 8 isopentenyl units) (EC 2.5.1.31), encoded by NMA0081 or MetaCyc_GI3Q_76_MONOMER.
- Farnesyl diphosphate + 5 Isopentenyl diphosphate <=> 5 diphosphate(3-) + all-trans-Octaprenyl diphosphate in the intracellular. (2E,6E)-farnesyl-diphosphate:isopentenyl-diphosphate farnesyltranstransferase (adding 5 isopentenyl units) (EC 2.5.1.90), encoded by NMA2161 or MetaCyc_GI3Q_1994_MONOMER.